One subsystem of AGORA2 Streptococcus pneumoniae 2070531, a genome-scale metabolic model of Streptococcus pneumoniae 2070531, version 2.01: 5 reactions and 3 genes.

reaction | equation | compartment | EC | gene rule | PMID
Alanyl Aminopeptidase (Cys-Gly) | L-cysteinylglycine + H2O => L-cysteine + Glycine | cytosol | 3.4.11.1, 3.4.11.2, 3.4.11.23, 3.4.13.-, 3.4.13.18 | AMCSP14_RS12340 or AMCSP14_RS04315 | -
Gamma-Glutamylcysteine Synthetase | ATP + L-cysteine + L-glutamate => ADP + gamma-L-Glutamyl-L-cysteine + H+ + phosphate | cytosol | 6.3.2.2 | - | -
Glutathione Synthetase | ATP + gamma-L-Glutamyl-L-cysteine + Glycine => ADP + Reduced glutathione + H+ + phosphate | cytosol | 6.3.2.3 | - | -
glutathione disulfide reductase | 2 Reduced glutathione + NADP+ <=> Oxidized glutathione + H+ + NADPH | cytosol | 1.8.1.7 | AMCSP14_RS06855 | -
Gamma-glutamyltransferase | L-cysteinylglycine + L-glutamate => Reduced glutathione + H2O | cytosol | 2.3.2.2 | - | -

Genes: AMCSP14_RS12340, AMCSP14_RS04315, AMCSP14_RS06855

Subsystem: Glutathione metabolism